SRR9220388.asm1 (Gibbons-Lab/2021_microbiome_course_data): Tyrosine, Tryptophan, and Phenylalanine Metabolism
Organism: an organism or community that the file does not name
25 reactions and 36 genes.
The model file names no subsystems; reactions are grouped by the subsystem or pathway that their identifiers have in BiGG, VMH, KEGG or MetaCyc, so a group may be only a fragment of its pathway.

- H2O + Indole 3 acetaldehyde + NADP+ -> 2 H+ + Indole 3 acetate + NADPH in the cytosol. Aldehyde dehydrogenase  indole 3 acetaldehyde  NADP (EC 1.2.1.5), encoded by k141_2940_54.
- D-Erythrose 4-phosphate + H2O + Phosphoenolpyruvate -> 2-Dehydro-3-deoxy-D-arabino-heptonate 7-phosphate + Phosphate in the cytosol. 3-deoxy-D-arabino-heptulosonate 7-phosphate synthetase (EC 2.5.1.54), encoded by k141_200_8 or k141_2287_12 or k141_3145_1.
- 2-Dehydro-3-deoxy-D-arabino-heptonate 7-phosphate -> 3-Dehydroquinate + Phosphate in the cytosol. 3-dehydroquinate synthase (EC 4.2.3.4), encoded by k141_1012_101 or k141_2212_26.
- 3-Dehydroquinate -> 3-Dehydroshikimate + H2O in the cytosol. 3-dehydroquinate dehydratase, irreversible (EC 4.2.1.10), encoded by k141_200_1 or k141_2212_26 or k141_2287_24.
- 3-Dehydroshikimate + H+ + NADPH <-> NADP+ + Shikimate in the cytosol. Shikimate dehydrogenase (EC 1.1.1.25, 1.1.1.282), encoded by k141_2161_3 or k141_2212_26 or k141_2287_25.
- ATP + Shikimate -> ADP + H+ + Shikimate 5-phosphate in the cytosol. Shikimate kinase (EC 2.7.1.71), encoded by k141_1012_100 or k141_1012_101 or k141_2212_26 or k141_2713_5.
- Phosphoenolpyruvate + Shikimate 5-phosphate <-> 5-O-(1-Carboxyvinyl)-3-phosphoshikimate + Phosphate in the cytosol. 3-phosphoshikimate 1-carboxyvinyltransferase (EC 2.5.1.19), encoded by k141_2212_26.
- 5-O-(1-Carboxyvinyl)-3-phosphoshikimate -> Chorismate + Phosphate in the cytosol. Chorismate synthase (EC 4.2.3.5), encoded by k141_786_78.
- Chorismate + L-Glutamine -> Anthranilate + L-Glutamate + H+ + Pyruvate in the cytosol. Anthranilate synthase (EC 4.1.3.27), encoded by k141_1012_124 or k141_2541_83 or k141_2541_84 or k141_2810_90 or (k141_1012_124 and k141_2541_84) or (k141_1012_124 and k141_2810_90) or (k141_2541_83 and k141_2541_84) or (k141_2541_84 and k141_456_123).
- Anthranilate + 5-Phospho-alpha-D-ribose 1-diphosphate -> Diphosphate + N-(5-Phospho-D-ribosyl)anthranilate in the cytosol. Anthranilate phosphoribosyltransferase (EC 2.4.2.18), encoded by k141_2541_83 or k141_2541_84.
- N-(5-Phospho-D-ribosyl)anthranilate -> 1-(2-Carboxyphenylamino)-1-deoxy-D-ribulose 5-phosphate in the cytosol. Phosphoribosylanthranilate isomerase (irreversible) (EC 5.3.1.24), encoded by k141_2541_82 or k141_456_124.
- 1-(2-Carboxyphenylamino)-1-deoxy-D-ribulose 5-phosphate + H+ -> C'-(3-Indolyl)-glycerol 3-phosphate + CO2 + H2O in the cytosol. Indole-3-glycerol-phosphate synthase (EC 4.1.1.48), encoded by k141_1012_124 or k141_2541_82.
- C'-(3-Indolyl)-glycerol 3-phosphate + L-Serine -> Glyceraldehyde 3-phosphate + H2O + L-Tryptophan in the cytosol. Tryptophan synthase (indoleglycerol phosphate) (EC 4.2.1.20), encoded by k141_2541_80 or k141_2541_81 or (k141_2541_80 and k141_2541_81).
- H2O + L-Tryptophan <-> Indole + Ammonium + Pyruvate in the cytosol. Tryptophanase (L-tryptophan) (EC 4.1.99.1), encoded by k141_1690_51.
- Indole + L-Serine -> H2O + L-Tryptophan in the cytosol. Tryptophan synthase (indole) (EC 4.2.1.122, 4.2.1.20), encoded by k141_2541_81 or (k141_2541_80 and k141_2541_81).
- C'-(3-Indolyl)-glycerol 3-phosphate -> Glyceraldehyde 3-phosphate + Indole in the cytosol. Tryptophan synthase (indoleglycerol phosphate) (EC 4.1.2.8, 4.2.1.20), encoded by k141_2541_80 or k141_2541_81 or (k141_2541_80 and k141_2541_81).
- 2-Oxoglutarate + L-Phenylalanine <-> L-Glutamate + Phenylpyruvate in the cytosol. Phenylalanine transaminase (EC 2.6.1.1, 2.6.1.5, 2.6.1.57, 2.6.1.9), encoded by k141_1728_2 or k141_1797_6 or k141_2212_6 or k141_2234_86 or k141_2287_96 or k141_3019_31 or k141_3216_45 or k141_456_121 or k141_786_115 or k141_786_39.
- 2-Oxoglutarate + L-Tyrosine <-> 3-(4-Hydroxyphenyl)pyruvate + L-Glutamate in the cytosol. Tyrosine transaminase (EC 2.6.1.1, 2.6.1.5, 2.6.1.57, 2.6.1.9), encoded by k141_1728_2 or k141_1797_6 or k141_2212_6 or k141_2234_86 or k141_2287_96 or k141_3019_31 or k141_3216_45 or k141_456_121 or k141_786_115 or k141_786_39.
- 3-(4-Hydroxyphenyl)pyruvate + L-Glutamate -> 2-Oxoglutarate + L-Tyrosine in the cytosol. Tyrosine transaminase  irreversible (EC 2.6.1.1, 2.6.1.5, 2.6.1.57, 2.6.1.9), encoded by k141_2234_86 or k141_3216_45.
- Chorismate -> Prephenate in the cytosol. Chorismate mutase (EC 5.4.99.5), encoded by k141_200_6 or k141_200_7.
- NAD+ + Prephenate -> 3-(4-Hydroxyphenyl)pyruvate + CO2 + NADH in the cytosol. Prephenate dehydrogenase (EC 1.3.1.12), encoded by k141_200_7.
- H+ + Prephenate -> CO2 + H2O + Phenylpyruvate in the cytosol. Prephenate dehydratase (EC 4.2.1.51, 4.2.1.91), encoded by k141_200_6.
- NAD+ + Quinate -> 3-Dehydroquinate + H+ + NADH in the cytosol. Quinate dehydrogenase (EC 1.1.1.24, 1.1.1.282), encoded by k141_2287_25.
- NADP+ + Quinate -> 3-Dehydroquinate + H+ + NADPH in the cytosol. Quinate dehydrogenase (NADP), encoded by k141_2287_25.
- H2O + Phosphotyrosine -> Phosphate + L-Tyrosine in the periplasm. Phospho-L-tyrosine phosphatase (periplasmic), encoded by k141_2234_84.

Genes: k141_2940_54, k141_2541_83, k141_2541_84, k141_1012_124, k141_2810_90, k141_456_123, k141_200_6, k141_200_7, k141_786_78, k141_200_8, k141_2287_12, k141_3145_1, k141_1012_101, k141_2212_26, k141_200_1, k141_2287_24, k141_2541_82, k141_1728_2, k141_1797_6, k141_2212_6, k141_2234_86, k141_2287_96, k141_3019_31, k141_3216_45, k141_456_121, k141_786_115, k141_786_39, k141_456_124, k141_2287_25, k141_2161_3, k141_1012_100, k141_2713_5, k141_1690_51, k141_2541_80, k141_2541_81, k141_2234_84